One subsystem of Path2Models BMID000000141123, a genome-scale metabolic model of Geobacillus sp. (strain C56-T3): 13 reactions and 15 genes.
The model assigns no subsystems; reactions are grouped by the KEGG pathway of their KEGG reaction, so a group may be only a fragment of its pathway. Arrows are two-way because the pipeline did not curate directions.

1. Biotinyl-5'-AMP:apo-[carboxylase] ligase (AMP-forming), EC 6.3.4.10, 6.3.4.11, 6.3.4.15, 6.3.4.9
   H(+) + AMP + Holo-[carboxylase] <-> biotinyl-5'-AMP + Apo-[carboxylase]  (intracellular)
   Genes: GC56T3_1322
   KEGG R05145

2. biotin:CoA ligase (AMP-forming), EC 6.2.1.11, 6.3.4.10, 6.3.4.11, 6.3.4.15, 6.3.4.9
   H(+) + ATP + biotin <-> diphosphate(3-) + biotinyl-5'-AMP  (intracellular)
   Genes: GC56T3_1322
   KEGG R01074

3. dethiobiotin:sulfur sulfurtransferase, EC 2.8.1.6
   2 H(+) + dethiobiotin(1-) + 2 S-adenosyl-L-methionine + 2 e(-) + a sulfur acceptor <-> biotin + 2 5'-deoxyadenosine + 2 L-methionine zwitterion  (intracellular)
   Genes: GC56T3_1941
   KEGG R01078

4. 7,8-Diaminononanoate:carbon-dioxide cyclo-ligase, EC 6.3.3.3
   3 H(+) + dethiobiotin(1-) + ADP + phosphate <-> 7,8-diaminononanoate cation + CO(2) + ATP  (intracellular)
   Genes: GC56T3_0487 or MetaCyc_GI2V_538_MONOMER
   KEGG R03182

5. glutaryl-[acp]-methyl-ester:malonyl-[acyl-carrier protein] C-acyltransferase (decarboxylating), EC 2.3.1.179, 2.3.1.41
   CO(2) + holo-[acyl-carrier protein] + 3-Ketopimeloyl-[acp] methyl ester <-> carboxyacetyl-[acyl-carrier protein] + Glutaryl-[acp] methyl ester  (intracellular)
   Genes: GC56T3_2739
   KEGG R10119

6. glutaryl-[acp]-methyl-ester:NADP+ oxidoreductase, EC 1.3.1.10
   H(+) + NADPH + Enoylglutaryl-[acp] methyl ester <-> NADP(+) + Glutaryl-[acp] methyl ester  (intracellular)
   Genes: GC56T3_2710
   KEGG R10118

7. 3-hydroxyglutaryl-[acp]-methyl-ester:NADP+ oxidoreductase, EC 1.1.1.100
   H(+) + NADPH + 3-Ketoglutaryl-[acp] methyl ester <-> NADP(+) + 3-Hydroxyglutaryl-[acp] methyl ester  (intracellular)
   Genes: GC56T3_0714 or GC56T3_0740 or GC56T3_1856 or GC56T3_2264 or GC56T3_2363 or GC56T3_2546
   KEGG R10116

8. 3-hydroxyglutaryl-[acp]-methyl-ester hydro-lyase, EC 4.2.1.59
   H2O + Enoylglutaryl-[acp] methyl ester <-> 3-Hydroxyglutaryl-[acp] methyl ester  (intracellular)
   Genes: GC56T3_3317
   KEGG R10117

9. 3-hydroxypimeloyl-[acp]-methyl-ester:NADP+ oxidoreductase, EC 1.1.1.100
   H(+) + NADPH + 3-Ketopimeloyl-[acp] methyl ester <-> NADP(+) + 3-Hydroxypimeloyl-[acp] methyl ester  (intracellular)
   Genes: GC56T3_0714 or GC56T3_0740 or GC56T3_1856 or GC56T3_2264 or GC56T3_2363 or GC56T3_2546
   KEGG R10120

10. 3-hydroxypimeloyl-[acp]-methyl-ester hydro-lyase, EC 4.2.1.59
   H2O + Enoylpimeloyl-[acp] methyl ester <-> 3-Hydroxypimeloyl-[acp] methyl ester  (intracellular)
   Genes: GC56T3_3317
   KEGG R10121

11. pimelyl-[acyl-carrier protein]-methyl-ester:NADP+ oxidoreductase, EC 1.3.1.10
   H(+) + NADPH + Enoylpimeloyl-[acp] methyl ester <-> Pimelyl-[acyl-carrier protein] methyl ester + NADP(+)  (intracellular)
   Genes: GC56T3_2710
   KEGG R10122

12. malonyl-[acyl-carrier protein]-methyl-ester:malonyl-[acyl-carrier protein] C-acyltransferase, EC 2.3.1.179, 2.3.1.41
   CO(2) + holo-[acyl-carrier protein] + 3-Ketoglutaryl-[acp] methyl ester <-> carboxyacetyl-[acyl-carrier protein] + Malonyl-[acp] methyl ester  (intracellular)
   Genes: GC56T3_2739
   KEGG R10115

13. S-Adenosyl-L-methionine:8-amino-7-oxononanoate aminotransferase, EC 2.6.1.62
   8-amino-7-oxononanoic acid zwitterion + S-adenosyl-L-methionine <-> 7,8-diaminononanoate cation + S-adenosyl-4-methylthio-2-oxobutanoate  (intracellular)
   Genes: GC56T3_0488 or MetaCyc_GI2V_539_MONOMER
   KEGG R03231

Subsystem: Biotin metabolism